Cardiolipin Biosynthesis CL(10:0/10:0/20:1(11Z)/24:1(9Z)) (SMP0002843, PW003641)

Organism: Saccharomyces cerevisiae
Category: Metabolite Pathway / Metabolic

Reactions
1. Hydrogen Ion + Glycerone phosphate + NADPH => NADP + Glycerol 3-phosphate
2. (2E)-Hexadecenoyl-CoA + Glycerol 3-phosphate => Coenzyme A + 1-palmitoylglycerol 3-phosphate; catalyst: Glycerol-3-phosphate O-acyltransferase (GPT2, SCT1)
3. Palmityl-CoA + 1-palmitoylglycerol 3-phosphate => Coenzyme A + PA(10:0/10:0); catalyst: oleoyl-CoA: lysophosphatidate acyltransferase (LOA1, ALE1, TGL4, SLC1, TGL5)
4. Transport: PA(10:0/10:0) [Mitochondrial Outer Membrane] => PA(10:0/10:0) [Inner Membrane]; transporter: Ups1/Mdm35p heterodimer (UPS1, MDM35)
5. Transport: PA(10:0/10:0) [Endoplasmic Reticulum] => PA(10:0/10:0) [Mitochondrial Outer Membrane]; transporter: ERMES COMPLEX (MMM1, MDM12, MDM10, MDM34)
6. Cytidine triphosphate + Hydrogen Ion + PA(10:0/10:0) => CDP-DG(10:0/10:0) + Pyrophosphate; catalyst: Phosphatidate cytidylyltransferase (CDS1, TAM41); EC 2.7.7.41
7. CDP-DG(10:0/10:0) + Glycerol 3-phosphate => Cytidine monophosphate + PGP(10:0/10:0) + Hydrogen Ion; catalyst: CDP-diacylglycerol--glycerol-3-phosphate 3-phosphatidyltransferase (PGS1); EC 2.7.8.5
8. PGP(10:0/10:0) + Water => PG(10:0/10:0) + Phosphate; catalyst: Phosphatidylglycerophosphatase GEP4, mitochondrial (GEP4); EC 3.1.3.27
9. PG(10:0/10:0) + CDP-DG(20:1(11Z)/24:1(9Z)) => Cytidine monophosphate + CL(10:0/10:0/20:1(11Z)/24:1(9Z)) + Hydrogen Ion; catalyst: Cardiolipin synthase (CMP-forming) (CRD1); EC 2.7.8.41
10. CL(10:0/10:0/20:1(11Z)/24:1(9Z)) => CL(10:0/10:0/20:1(11Z)/24:1(9Z)) (the change is not specified)
11. CL(10:0/10:0/20:1(11Z)/24:1(9Z)) => 1-MLCL(0:0/16:0/16:0/16:0); catalyst: lipase Cldp1 (CENPK1137D_3078)
12. 1-MLCL(0:0/16:0/16:0/16:0) => 2-MLCL(10:0/10:0/20:1(11Z)/0:0)
13. 2-MLCL(10:0/10:0/20:1(11Z)/0:0) => 2-MLCL(10:0/10:0/20:1(11Z)/0:0) (the change is not specified)
14. 2-MLCL(10:0/10:0/20:1(11Z)/0:0) => CL(10:0/10:0/20:1(11Z)/24:1(9Z)); catalyst: transacylase Taz1p (CENPK1137D_1833)

Proteins
Glycerol-3-phosphate O-acyltransferase 2 (GPT2, P36148); Glycerol-3-phosphate O-acyltransferase 1 (SCT1, P32784); acyl-CoA:lyso-phospholipid acyltransferase (ALE1, Q08548); Probable 1-acyl-sn-glycerol-3-phosphate acyltransferase (SLC1, P33333); Lipase 4 (TGL4, P36165); Lysophosphatidic acid:oleoyl-CoA acyltransferase 1 (LOA1, Q06508); Lipase 5 (TGL5, Q12043); CDP-diacylglycerol--glycerol-3-phosphate 3-phosphatidyltransferase (PGS1, P25578); Phosphatidate cytidylyltransferase, mitochondrial (TAM41, P53230); Phosphatidylglycerophosphatase GEP4, mitochondrial (GEP4, P38812); Protein UPS1, mitochondrial (UPS1, Q05776); Mitochondrial distribution and morphology protein 34 (MDM34, P53083); Phosphatidate cytidylyltransferase (CDS1, P38221); Mitochondrial distribution and morphology protein 35 (MDM35, O60200); Maintenance of mitochondrial morphology protein 1 (MMM1, P41800); Mitochondrial distribution and morphology protein 10 (MDM10, P18409); Mitochondrial distribution and morphology protein 12 (MDM12, Q92328); Cardiolipin synthase (CMP-forming) (CRD1, Q07560); lipase Cldp1 (CENPK1137D_3078, N1P9W4); transacylase Taz1p (CENPK1137D_1833, N1NWI7)

Metabolites
(2E)-Hexadecenoyl-CoA; 1-MLCL(0:0/16:0/16:0/16:0); 1-palmitoylglycerol 3-phosphate; 2-MLCL(10:0/10:0/20:1(11Z)/0:0); CDP-DG(10:0/10:0); CDP-DG(20:1(11Z)/24:1(9Z)); CL(10:0/10:0/20:1(11Z)/24:1(9Z)); Coenzyme A; Cytidine monophosphate; Cytidine triphosphate; Glycerol 3-phosphate; Glycerone phosphate; Hydrogen Ion; NADP; NADPH; PA(10:0/10:0); PG(10:0/10:0); PGP(10:0/10:0); Palmityl-CoA; Phosphate; Pyrophosphate; Water

Summary
The biosynthesis of cardiolipin (CL) begins in the endoplasmic reticulum. Glycerone phosphate interacts with an NADPH resulting in the release of NADP and glycerol 3-phosphate. Glycerol 3-phosphate reacts with glycerol-3-phosphate O-acyltransferase resulting in the release of 1-acyl-sn-glycerol 3-phosphate (lysophosphatidic acid or LysoPA). The resulting compound reacts with an acyl-CoA via lysophosphatidate acyltransferase, resulting in the release of a phosphatidic acid (PA or 1,2-diacyl-sn-glycerol 3-phosphate). Phosphatidic acid is transported to the mitochondrial outer membrane. Once in, it gets transported into the mitochondrial inner membrane. The phosphatidic acid reacts with cytidine triphosphate through a phosphatidate cytidyltransferase resulting in the release of a CDP-diacylglycerol (CDP-DG). The resulting compound reacts with a glycerol 3-phosphate through a CDP-diacylglycerol-glycerol-3-phosphate 3-phosphatidyltransferase resulting in the release of cytidine monophosphate and phosphatidylglycerophosphate (PGP). PGP reacts with phosphatidylglycerophosphatase GEP4 resulting in the release of phosphatidylglycerol (PG). PG reacts with a CDP-DG through a cardiolipin synthase resulting in the release of CL and cytidine monophosphate. Cardiolipin remodelling begins with the removal of an acyl chain to form 1-monolysocardiolipin (1-MLCL) via the lipase Cld1p. This is followed by the enzyme Taz1p transferring an acyl chain from a phospholipid (e.g. phosphatidylcholine) to reform cardiolipin.

References
PMID 8196651, PMID 7961476, PMID 15210723, PMID 7476212, PMID 8789261, PMID 9169874, PMID 11544256, PMID 8196765, PMID 24374639, PMID 7608137, PMID 1332308, PMID 8972579, PMID 8203164